Diacylglycerol O-acyltransferase 1 (gene DGAT1, UniProt O75907, HMDBP00243, locus 8q24.3); also called ACAT-related gene product 1, Diglyceride acyltransferase, Acyl-CoA retinol O-fatty-acyltransferase, ARAT, Retinol O-fatty-acyltransferase (part 42 of 114)

Organism: Homo sapiens

Pathways
De Novo Triacylglycerol Biosynthesis TG(20:3(5Z,8Z,11Z)/15:0/20:3(8Z,11Z,14Z)) (SMP34861); De Novo Triacylglycerol Biosynthesis TG(20:3(5Z,8Z,11Z)/15:0/20:4(5Z,8Z,11Z,14Z)) (SMP23014); De Novo Triacylglycerol Biosynthesis TG(20:3(5Z,8Z,11Z)/15:0/20:4(8Z,11Z,14Z,17Z)) (SMP23020); De Novo Triacylglycerol Biosynthesis TG(20:3(5Z,8Z,11Z)/15:0/20:5(5Z,8Z,11Z,14Z,17Z)) (SMP23021); De Novo Triacylglycerol Biosynthesis TG(20:3(5Z,8Z,11Z)/15:0/22:1(13Z)) (SMP23010); De Novo Triacylglycerol Biosynthesis TG(20:3(5Z,8Z,11Z)/15:0/22:2(13Z,16Z)) (SMP23015); De Novo Triacylglycerol Biosynthesis TG(20:3(5Z,8Z,11Z)/15:0/22:4(7Z,10Z,13Z,16Z)) (SMP23016); De Novo Triacylglycerol Biosynthesis TG(20:3(5Z,8Z,11Z)/15:0/22:5(4Z,7Z,10Z,13Z,16Z)) (SMP23017); De Novo Triacylglycerol Biosynthesis TG(20:3(5Z,8Z,11Z)/15:0/22:5(7Z,10Z,13Z,16Z,19Z)) (SMP23022); De Novo Triacylglycerol Biosynthesis TG(20:3(5Z,8Z,11Z)/15:0/22:6(4Z,7Z,10Z,13Z,16Z,19Z)) (SMP23023); De Novo Triacylglycerol Biosynthesis TG(20:3(5Z,8Z,11Z)/15:0/24:1(15Z)) (SMP23011); De Novo Triacylglycerol Biosynthesis TG(20:3(5Z,8Z,11Z)/16:0/18:2(9Z,12Z)) (SMP23027); De Novo Triacylglycerol Biosynthesis TG(20:3(5Z,8Z,11Z)/16:0/18:3(6Z,9Z,12Z)) (SMP23028); De Novo Triacylglycerol Biosynthesis TG(20:3(5Z,8Z,11Z)/16:0/18:3(9Z,12Z,15Z)) (SMP23033); De Novo Triacylglycerol Biosynthesis TG(20:3(5Z,8Z,11Z)/16:0/18:4(6Z,9Z,12Z,15Z)) (SMP23034); De Novo Triacylglycerol Biosynthesis TG(20:3(5Z,8Z,11Z)/16:0/20:2(11Z,14Z)) (SMP34862); De Novo Triacylglycerol Biosynthesis TG(20:3(5Z,8Z,11Z)/16:0/20:3(5Z,8Z,11Z)) (SMP23024); De Novo Triacylglycerol Biosynthesis TG(20:3(5Z,8Z,11Z)/16:0/20:3(8Z,11Z,14Z)) (SMP34863); De Novo Triacylglycerol Biosynthesis TG(20:3(5Z,8Z,11Z)/16:0/20:4(5Z,8Z,11Z,14Z)) (SMP23029); De Novo Triacylglycerol Biosynthesis TG(20:3(5Z,8Z,11Z)/16:0/20:4(8Z,11Z,14Z,17Z)) (SMP23035); De Novo Triacylglycerol Biosynthesis TG(20:3(5Z,8Z,11Z)/16:0/20:5(5Z,8Z,11Z,14Z,17Z)) (SMP23036); De Novo Triacylglycerol Biosynthesis TG(20:3(5Z,8Z,11Z)/16:0/22:1(13Z)) (SMP23025); De Novo Triacylglycerol Biosynthesis TG(20:3(5Z,8Z,11Z)/16:0/22:2(13Z,16Z)) (SMP23030); De Novo Triacylglycerol Biosynthesis TG(20:3(5Z,8Z,11Z)/16:0/22:4(7Z,10Z,13Z,16Z)) (SMP23031); De Novo Triacylglycerol Biosynthesis TG(20:3(5Z,8Z,11Z)/16:0/22:5(4Z,7Z,10Z,13Z,16Z)) (SMP23032); De Novo Triacylglycerol Biosynthesis TG(20:3(5Z,8Z,11Z)/16:0/22:5(7Z,10Z,13Z,16Z,19Z)) (SMP23037); De Novo Triacylglycerol Biosynthesis TG(20:3(5Z,8Z,11Z)/16:0/22:6(4Z,7Z,10Z,13Z,16Z,19Z)) (SMP23038); De Novo Triacylglycerol Biosynthesis TG(20:3(5Z,8Z,11Z)/16:0/24:1(15Z)) (SMP23026); De Novo Triacylglycerol Biosynthesis TG(20:3(5Z,8Z,11Z)/16:1(9Z)/18:2(9Z,12Z)) (SMP23117); De Novo Triacylglycerol Biosynthesis TG(20:3(5Z,8Z,11Z)/16:1(9Z)/18:3(6Z,9Z,12Z)) (SMP23118); De Novo Triacylglycerol Biosynthesis TG(20:3(5Z,8Z,11Z)/16:1(9Z)/18:3(9Z,12Z,15Z)) (SMP23123); De Novo Triacylglycerol Biosynthesis TG(20:3(5Z,8Z,11Z)/16:1(9Z)/18:4(6Z,9Z,12Z,15Z)) (SMP23124); De Novo Triacylglycerol Biosynthesis TG(20:3(5Z,8Z,11Z)/16:1(9Z)/20:2(11Z,14Z)) (SMP34864); De Novo Triacylglycerol Biosynthesis TG(20:3(5Z,8Z,11Z)/16:1(9Z)/20:3(5Z,8Z,11Z)) (SMP23114); De Novo Triacylglycerol Biosynthesis TG(20:3(5Z,8Z,11Z)/16:1(9Z)/20:3(8Z,11Z,14Z)) (SMP34865); De Novo Triacylglycerol Biosynthesis TG(20:3(5Z,8Z,11Z)/16:1(9Z)/20:4(5Z,8Z,11Z,14Z)) (SMP23119); De Novo Triacylglycerol Biosynthesis TG(20:3(5Z,8Z,11Z)/16:1(9Z)/20:4(8Z,11Z,14Z,17Z)) (SMP23125); De Novo Triacylglycerol Biosynthesis TG(20:3(5Z,8Z,11Z)/16:1(9Z)/20:5(5Z,8Z,11Z,14Z,17Z)) (SMP23126); De Novo Triacylglycerol Biosynthesis TG(20:3(5Z,8Z,11Z)/16:1(9Z)/22:1(13Z)) (SMP23115); De Novo Triacylglycerol Biosynthesis TG(20:3(5Z,8Z,11Z)/16:1(9Z)/22:2(13Z,16Z)) (SMP23120); De Novo Triacylglycerol Biosynthesis TG(20:3(5Z,8Z,11Z)/16:1(9Z)/22:4(7Z,10Z,13Z,16Z)) (SMP23121); De Novo Triacylglycerol Biosynthesis TG(20:3(5Z,8Z,11Z)/16:1(9Z)/22:5(4Z,7Z,10Z,13Z,16Z)) (SMP23122); De Novo Triacylglycerol Biosynthesis TG(20:3(5Z,8Z,11Z)/16:1(9Z)/22:5(7Z,10Z,13Z,16Z,19Z)) (SMP23127); De Novo Triacylglycerol Biosynthesis TG(20:3(5Z,8Z,11Z)/16:1(9Z)/22:6(4Z,7Z,10Z,13Z,16Z,19Z)) (SMP23128); De Novo Triacylglycerol Biosynthesis TG(20:3(5Z,8Z,11Z)/16:1(9Z)/24:1(15Z)) (SMP23116); De Novo Triacylglycerol Biosynthesis TG(20:3(5Z,8Z,11Z)/18:0/18:2(9Z,12Z)) (SMP23042); De Novo Triacylglycerol Biosynthesis TG(20:3(5Z,8Z,11Z)/18:0/18:3(6Z,9Z,12Z)) (SMP23043); De Novo Triacylglycerol Biosynthesis TG(20:3(5Z,8Z,11Z)/18:0/18:3(9Z,12Z,15Z)) (SMP23048); De Novo Triacylglycerol Biosynthesis TG(20:3(5Z,8Z,11Z)/18:0/18:4(6Z,9Z,12Z,15Z)) (SMP23049); De Novo Triacylglycerol Biosynthesis TG(20:3(5Z,8Z,11Z)/18:0/20:2(11Z,14Z)) (SMP34866); De Novo Triacylglycerol Biosynthesis TG(20:3(5Z,8Z,11Z)/18:0/20:3(5Z,8Z,11Z)) (SMP23039); De Novo Triacylglycerol Biosynthesis TG(20:3(5Z,8Z,11Z)/18:0/20:3(8Z,11Z,14Z)) (SMP34867); De Novo Triacylglycerol Biosynthesis TG(20:3(5Z,8Z,11Z)/18:0/20:4(5Z,8Z,11Z,14Z)) (SMP23044); De Novo Triacylglycerol Biosynthesis TG(20:3(5Z,8Z,11Z)/18:0/20:4(8Z,11Z,14Z,17Z)) (SMP23050); De Novo Triacylglycerol Biosynthesis TG(20:3(5Z,8Z,11Z)/18:0/20:5(5Z,8Z,11Z,14Z,17Z)) (SMP23051); De Novo Triacylglycerol Biosynthesis TG(20:3(5Z,8Z,11Z)/18:0/22:1(13Z)) (SMP23040); De Novo Triacylglycerol Biosynthesis TG(20:3(5Z,8Z,11Z)/18:0/22:2(13Z,16Z)) (SMP23045); De Novo Triacylglycerol Biosynthesis TG(20:3(5Z,8Z,11Z)/18:0/22:4(7Z,10Z,13Z,16Z)) (SMP23046); De Novo Triacylglycerol Biosynthesis TG(20:3(5Z,8Z,11Z)/18:0/22:5(4Z,7Z,10Z,13Z,16Z)) (SMP23047); De Novo Triacylglycerol Biosynthesis TG(20:3(5Z,8Z,11Z)/18:0/22:5(7Z,10Z,13Z,16Z,19Z)) (SMP23052); De Novo Triacylglycerol Biosynthesis TG(20:3(5Z,8Z,11Z)/18:0/22:6(4Z,7Z,10Z,13Z,16Z,19Z)) (SMP23053); De Novo Triacylglycerol Biosynthesis TG(20:3(5Z,8Z,11Z)/18:0/24:1(15Z)) (SMP23041); De Novo Triacylglycerol Biosynthesis TG(20:3(5Z,8Z,11Z)/18:1(11Z)/18:2(9Z,12Z)) (SMP23132); De Novo Triacylglycerol Biosynthesis TG(20:3(5Z,8Z,11Z)/18:1(11Z)/18:3(6Z,9Z,12Z)) (SMP23133); De Novo Triacylglycerol Biosynthesis TG(20:3(5Z,8Z,11Z)/18:1(11Z)/18:3(9Z,12Z,15Z)) (SMP23138); De Novo Triacylglycerol Biosynthesis TG(20:3(5Z,8Z,11Z)/18:1(11Z)/18:4(6Z,9Z,12Z,15Z)) (SMP23139); De Novo Triacylglycerol Biosynthesis TG(20:3(5Z,8Z,11Z)/18:1(11Z)/20:2(11Z,14Z)) (SMP34868); De Novo Triacylglycerol Biosynthesis TG(20:3(5Z,8Z,11Z)/18:1(11Z)/20:3(5Z,8Z,11Z)) (SMP23129); De Novo Triacylglycerol Biosynthesis TG(20:3(5Z,8Z,11Z)/18:1(11Z)/20:3(8Z,11Z,14Z)) (SMP34869); De Novo Triacylglycerol Biosynthesis TG(20:3(5Z,8Z,11Z)/18:1(11Z)/20:4(5Z,8Z,11Z,14Z)) (SMP23134); De Novo Triacylglycerol Biosynthesis TG(20:3(5Z,8Z,11Z)/18:1(11Z)/20:4(8Z,11Z,14Z,17Z)) (SMP23140); De Novo Triacylglycerol Biosynthesis TG(20:3(5Z,8Z,11Z)/18:1(11Z)/20:5(5Z,8Z,11Z,14Z,17Z)) (SMP23141); De Novo Triacylglycerol Biosynthesis TG(20:3(5Z,8Z,11Z)/18:1(11Z)/22:1(13Z)) (SMP23130); De Novo Triacylglycerol Biosynthesis TG(20:3(5Z,8Z,11Z)/18:1(11Z)/22:2(13Z,16Z)) (SMP23135); De Novo Triacylglycerol Biosynthesis TG(20:3(5Z,8Z,11Z)/18:1(11Z)/22:4(7Z,10Z,13Z,16Z)) (SMP23136); De Novo Triacylglycerol Biosynthesis TG(20:3(5Z,8Z,11Z)/18:1(11Z)/22:5(4Z,7Z,10Z,13Z,16Z)) (SMP23137); De Novo Triacylglycerol Biosynthesis TG(20:3(5Z,8Z,11Z)/18:1(11Z)/22:5(7Z,10Z,13Z,16Z,19Z)) (SMP23142); De Novo Triacylglycerol Biosynthesis TG(20:3(5Z,8Z,11Z)/18:1(11Z)/22:6(4Z,7Z,10Z,13Z,16Z,19Z)) (SMP23143); De Novo Triacylglycerol Biosynthesis TG(20:3(5Z,8Z,11Z)/18:1(11Z)/24:1(15Z)) (SMP23131); De Novo Triacylglycerol Biosynthesis TG(20:3(5Z,8Z,11Z)/18:1(9Z)/18:2(9Z,12Z)) (SMP23147); De Novo Triacylglycerol Biosynthesis TG(20:3(5Z,8Z,11Z)/18:1(9Z)/18:3(6Z,9Z,12Z)) (SMP23148); De Novo Triacylglycerol Biosynthesis TG(20:3(5Z,8Z,11Z)/18:1(9Z)/18:3(9Z,12Z,15Z)) (SMP23153); De Novo Triacylglycerol Biosynthesis TG(20:3(5Z,8Z,11Z)/18:1(9Z)/18:4(6Z,9Z,12Z,15Z)) (SMP23154); De Novo Triacylglycerol Biosynthesis TG(20:3(5Z,8Z,11Z)/18:1(9Z)/20:2(11Z,14Z)) (SMP34870); De Novo Triacylglycerol Biosynthesis TG(20:3(5Z,8Z,11Z)/18:1(9Z)/20:3(5Z,8Z,11Z)) (SMP23144); De Novo Triacylglycerol Biosynthesis TG(20:3(5Z,8Z,11Z)/18:1(9Z)/20:3(8Z,11Z,14Z)) (SMP34871); De Novo Triacylglycerol Biosynthesis TG(20:3(5Z,8Z,11Z)/18:1(9Z)/20:4(5Z,8Z,11Z,14Z)) (SMP23149); De Novo Triacylglycerol Biosynthesis TG(20:3(5Z,8Z,11Z)/18:1(9Z)/20:4(8Z,11Z,14Z,17Z)) (SMP23155); De Novo Triacylglycerol Biosynthesis TG(20:3(5Z,8Z,11Z)/18:1(9Z)/20:5(5Z,8Z,11Z,14Z,17Z)) (SMP23156); De Novo Triacylglycerol Biosynthesis TG(20:3(5Z,8Z,11Z)/18:1(9Z)/22:1(13Z)) (SMP23145); De Novo Triacylglycerol Biosynthesis TG(20:3(5Z,8Z,11Z)/18:1(9Z)/22:2(13Z,16Z)) (SMP23150); De Novo Triacylglycerol Biosynthesis TG(20:3(5Z,8Z,11Z)/18:1(9Z)/22:4(7Z,10Z,13Z,16Z)) (SMP23151); De Novo Triacylglycerol Biosynthesis TG(20:3(5Z,8Z,11Z)/18:1(9Z)/22:5(4Z,7Z,10Z,13Z,16Z)) (SMP23152); De Novo Triacylglycerol Biosynthesis TG(20:3(5Z,8Z,11Z)/18:1(9Z)/22:5(7Z,10Z,13Z,16Z,19Z)) (SMP23157); De Novo Triacylglycerol Biosynthesis TG(20:3(5Z,8Z,11Z)/18:1(9Z)/22:6(4Z,7Z,10Z,13Z,16Z,19Z)) (SMP23158); De Novo Triacylglycerol Biosynthesis TG(20:3(5Z,8Z,11Z)/18:1(9Z)/24:1(15Z)) (SMP23146); De Novo Triacylglycerol Biosynthesis TG(20:3(5Z,8Z,11Z)/18:2(9Z,12Z)/18:2(9Z,12Z)) (SMP23222); De Novo Triacylglycerol Biosynthesis TG(20:3(5Z,8Z,11Z)/18:2(9Z,12Z)/18:3(6Z,9Z,12Z)) (SMP23223); De Novo Triacylglycerol Biosynthesis TG(20:3(5Z,8Z,11Z)/18:2(9Z,12Z)/18:3(9Z,12Z,15Z)) (SMP23228); De Novo Triacylglycerol Biosynthesis TG(20:3(5Z,8Z,11Z)/18:2(9Z,12Z)/18:4(6Z,9Z,12Z,15Z)) (SMP23229); De Novo Triacylglycerol Biosynthesis TG(20:3(5Z,8Z,11Z)/18:2(9Z,12Z)/20:2(11Z,14Z)) (SMP34872); De Novo Triacylglycerol Biosynthesis TG(20:3(5Z,8Z,11Z)/18:2(9Z,12Z)/20:3(5Z,8Z,11Z)) (SMP23219); De Novo Triacylglycerol Biosynthesis TG(20:3(5Z,8Z,11Z)/18:2(9Z,12Z)/20:3(8Z,11Z,14Z)) (SMP34873); De Novo Triacylglycerol Biosynthesis TG(20:3(5Z,8Z,11Z)/18:2(9Z,12Z)/20:4(5Z,8Z,11Z,14Z)) (SMP23224); De Novo Triacylglycerol Biosynthesis TG(20:3(5Z,8Z,11Z)/18:2(9Z,12Z)/20:4(8Z,11Z,14Z,17Z)) (SMP23230); De Novo Triacylglycerol Biosynthesis TG(20:3(5Z,8Z,11Z)/18:2(9Z,12Z)/20:5(5Z,8Z,11Z,14Z,17Z)) (SMP23231); De Novo Triacylglycerol Biosynthesis TG(20:3(5Z,8Z,11Z)/18:2(9Z,12Z)/22:1(13Z)) (SMP23220); De Novo Triacylglycerol Biosynthesis TG(20:3(5Z,8Z,11Z)/18:2(9Z,12Z)/22:2(13Z,16Z)) (SMP23225); De Novo Triacylglycerol Biosynthesis TG(20:3(5Z,8Z,11Z)/18:2(9Z,12Z)/22:4(7Z,10Z,13Z,16Z)) (SMP23226); De Novo Triacylglycerol Biosynthesis TG(20:3(5Z,8Z,11Z)/18:2(9Z,12Z)/22:5(4Z,7Z,10Z,13Z,16Z)) (SMP23227); De Novo Triacylglycerol Biosynthesis TG(20:3(5Z,8Z,11Z)/18:2(9Z,12Z)/22:5(7Z,10Z,13Z,16Z,19Z)) (SMP23232); De Novo Triacylglycerol Biosynthesis TG(20:3(5Z,8Z,11Z)/18:2(9Z,12Z)/22:6(4Z,7Z,10Z,13Z,16Z,19Z)) (SMP23233); De Novo Triacylglycerol Biosynthesis TG(20:3(5Z,8Z,11Z)/18:2(9Z,12Z)/24:1(15Z)) (SMP23221); De Novo Triacylglycerol Biosynthesis TG(20:3(5Z,8Z,11Z)/18:3(6Z,9Z,12Z)/18:2(9Z,12Z)) (SMP23237); De Novo Triacylglycerol Biosynthesis TG(20:3(5Z,8Z,11Z)/18:3(6Z,9Z,12Z)/18:3(6Z,9Z,12Z)) (SMP23238); De Novo Triacylglycerol Biosynthesis TG(20:3(5Z,8Z,11Z)/18:3(6Z,9Z,12Z)/18:3(9Z,12Z,15Z)) (SMP23243); De Novo Triacylglycerol Biosynthesis TG(20:3(5Z,8Z,11Z)/18:3(6Z,9Z,12Z)/18:4(6Z,9Z,12Z,15Z)) (SMP23244); De Novo Triacylglycerol Biosynthesis TG(20:3(5Z,8Z,11Z)/18:3(6Z,9Z,12Z)/20:2(11Z,14Z)) (SMP34874); De Novo Triacylglycerol Biosynthesis TG(20:3(5Z,8Z,11Z)/18:3(6Z,9Z,12Z)/20:3(5Z,8Z,11Z)) (SMP23234); De Novo Triacylglycerol Biosynthesis TG(20:3(5Z,8Z,11Z)/18:3(6Z,9Z,12Z)/20:3(8Z,11Z,14Z)) (SMP34875); De Novo Triacylglycerol Biosynthesis TG(20:3(5Z,8Z,11Z)/18:3(6Z,9Z,12Z)/20:4(5Z,8Z,11Z,14Z)) (SMP23239); De Novo Triacylglycerol Biosynthesis TG(20:3(5Z,8Z,11Z)/18:3(6Z,9Z,12Z)/20:4(8Z,11Z,14Z,17Z)) (SMP23245); De Novo Triacylglycerol Biosynthesis TG(20:3(5Z,8Z,11Z)/18:3(6Z,9Z,12Z)/20:5(5Z,8Z,11Z,14Z,17Z)) (SMP23246); De Novo Triacylglycerol Biosynthesis TG(20:3(5Z,8Z,11Z)/18:3(6Z,9Z,12Z)/22:1(13Z)) (SMP23235); De Novo Triacylglycerol Biosynthesis TG(20:3(5Z,8Z,11Z)/18:3(6Z,9Z,12Z)/22:2(13Z,16Z)) (SMP23240); De Novo Triacylglycerol Biosynthesis TG(20:3(5Z,8Z,11Z)/18:3(6Z,9Z,12Z)/22:4(7Z,10Z,13Z,16Z)) (SMP23241); De Novo Triacylglycerol Biosynthesis TG(20:3(5Z,8Z,11Z)/18:3(6Z,9Z,12Z)/22:5(4Z,7Z,10Z,13Z,16Z)) (SMP23242); De Novo Triacylglycerol Biosynthesis TG(20:3(5Z,8Z,11Z)/18:3(6Z,9Z,12Z)/22:5(7Z,10Z,13Z,16Z,19Z)) (SMP23247); De Novo Triacylglycerol Biosynthesis TG(20:3(5Z,8Z,11Z)/18:3(6Z,9Z,12Z)/22:6(4Z,7Z,10Z,13Z,16Z,19Z)) (SMP23248); De Novo Triacylglycerol Biosynthesis TG(20:3(5Z,8Z,11Z)/18:3(6Z,9Z,12Z)/24:1(15Z)) (SMP23236); De Novo Triacylglycerol Biosynthesis TG(20:3(5Z,8Z,11Z)/18:3(9Z,12Z,15Z)/18:2(9Z,12Z)) (SMP23312); De Novo Triacylglycerol Biosynthesis TG(20:3(5Z,8Z,11Z)/18:3(9Z,12Z,15Z)/18:3(6Z,9Z,12Z)) (SMP23313); De Novo Triacylglycerol Biosynthesis TG(20:3(5Z,8Z,11Z)/18:3(9Z,12Z,15Z)/18:3(9Z,12Z,15Z)) (SMP23318); De Novo Triacylglycerol Biosynthesis TG(20:3(5Z,8Z,11Z)/18:3(9Z,12Z,15Z)/18:4(6Z,9Z,12Z,15Z)) (SMP23319); De Novo Triacylglycerol Biosynthesis TG(20:3(5Z,8Z,11Z)/18:3(9Z,12Z,15Z)/20:2(11Z,14Z)) (SMP34876); De Novo Triacylglycerol Biosynthesis TG(20:3(5Z,8Z,11Z)/18:3(9Z,12Z,15Z)/20:3(5Z,8Z,11Z)) (SMP23309); De Novo Triacylglycerol Biosynthesis TG(20:3(5Z,8Z,11Z)/18:3(9Z,12Z,15Z)/20:3(8Z,11Z,14Z)) (SMP34877); De Novo Triacylglycerol Biosynthesis TG(20:3(5Z,8Z,11Z)/18:3(9Z,12Z,15Z)/20:4(5Z,8Z,11Z,14Z)) (SMP23314); De Novo Triacylglycerol Biosynthesis TG(20:3(5Z,8Z,11Z)/18:3(9Z,12Z,15Z)/20:4(8Z,11Z,14Z,17Z)) (SMP23320); De Novo Triacylglycerol Biosynthesis TG(20:3(5Z,8Z,11Z)/18:3(9Z,12Z,15Z)/20:5(5Z,8Z,11Z,14Z,17Z)) (SMP23321); De Novo Triacylglycerol Biosynthesis TG(20:3(5Z,8Z,11Z)/18:3(9Z,12Z,15Z)/22:1(13Z)) (SMP23310); De Novo Triacylglycerol Biosynthesis TG(20:3(5Z,8Z,11Z)/18:3(9Z,12Z,15Z)/22:2(13Z,16Z)) (SMP23315); De Novo Triacylglycerol Biosynthesis TG(20:3(5Z,8Z,11Z)/18:3(9Z,12Z,15Z)/22:4(7Z,10Z,13Z,16Z)) (SMP23316); De Novo Triacylglycerol Biosynthesis TG(20:3(5Z,8Z,11Z)/18:3(9Z,12Z,15Z)/22:5(4Z,7Z,10Z,13Z,16Z)) (SMP23317); De Novo Triacylglycerol Biosynthesis TG(20:3(5Z,8Z,11Z)/18:3(9Z,12Z,15Z)/22:5(7Z,10Z,13Z,16Z,19Z)) (SMP23322); De Novo Triacylglycerol Biosynthesis TG(20:3(5Z,8Z,11Z)/18:3(9Z,12Z,15Z)/22:6(4Z,7Z,10Z,13Z,16Z,19Z)) (SMP23323); De Novo Triacylglycerol Biosynthesis TG(20:3(5Z,8Z,11Z)/18:3(9Z,12Z,15Z)/24:1(15Z)) (SMP23311); De Novo Triacylglycerol Biosynthesis TG(20:3(5Z,8Z,11Z)/18:4(6Z,9Z,12Z,15Z)/18:2(9Z,12Z)) (SMP23327); De Novo Triacylglycerol Biosynthesis TG(20:3(5Z,8Z,11Z)/18:4(6Z,9Z,12Z,15Z)/18:3(6Z,9Z,12Z)) (SMP23328); De Novo Triacylglycerol Biosynthesis TG(20:3(5Z,8Z,11Z)/18:4(6Z,9Z,12Z,15Z)/18:3(9Z,12Z,15Z)) (SMP23333); De Novo Triacylglycerol Biosynthesis TG(20:3(5Z,8Z,11Z)/18:4(6Z,9Z,12Z,15Z)/18:4(6Z,9Z,12Z,15Z)) (SMP23334); De Novo Triacylglycerol Biosynthesis TG(20:3(5Z,8Z,11Z)/18:4(6Z,9Z,12Z,15Z)/20:2(11Z,14Z)) (SMP34878); De Novo Triacylglycerol Biosynthesis TG(20:3(5Z,8Z,11Z)/18:4(6Z,9Z,12Z,15Z)/20:3(5Z,8Z,11Z)) (SMP23324); De Novo Triacylglycerol Biosynthesis TG(20:3(5Z,8Z,11Z)/18:4(6Z,9Z,12Z,15Z)/20:3(8Z,11Z,14Z)) (SMP34879); De Novo Triacylglycerol Biosynthesis TG(20:3(5Z,8Z,11Z)/18:4(6Z,9Z,12Z,15Z)/20:4(5Z,8Z,11Z,14Z)) (SMP23329); De Novo Triacylglycerol Biosynthesis TG(20:3(5Z,8Z,11Z)/18:4(6Z,9Z,12Z,15Z)/20:4(8Z,11Z,14Z,17Z)) (SMP23335); De Novo Triacylglycerol Biosynthesis TG(20:3(5Z,8Z,11Z)/18:4(6Z,9Z,12Z,15Z)/20:5(5Z,8Z,11Z,14Z,17Z)) (SMP23336); De Novo Triacylglycerol Biosynthesis TG(20:3(5Z,8Z,11Z)/18:4(6Z,9Z,12Z,15Z)/22:1(13Z)) (SMP23325); De Novo Triacylglycerol Biosynthesis TG(20:3(5Z,8Z,11Z)/18:4(6Z,9Z,12Z,15Z)/22:2(13Z,16Z)) (SMP23330); De Novo Triacylglycerol Biosynthesis TG(20:3(5Z,8Z,11Z)/18:4(6Z,9Z,12Z,15Z)/22:4(7Z,10Z,13Z,16Z)) (SMP23331); De Novo Triacylglycerol Biosynthesis TG(20:3(5Z,8Z,11Z)/18:4(6Z,9Z,12Z,15Z)/22:5(4Z,7Z,10Z,13Z,16Z)) (SMP23332); De Novo Triacylglycerol Biosynthesis TG(20:3(5Z,8Z,11Z)/18:4(6Z,9Z,12Z,15Z)/22:5(7Z,10Z,13Z,16Z,19Z)) (SMP23337); De Novo Triacylglycerol Biosynthesis TG(20:3(5Z,8Z,11Z)/18:4(6Z,9Z,12Z,15Z)/22:6(4Z,7Z,10Z,13Z,16Z,19Z)) (SMP23338); De Novo Triacylglycerol Biosynthesis TG(20:3(5Z,8Z,11Z)/18:4(6Z,9Z,12Z,15Z)/24:1(15Z)) (SMP23326); De Novo Triacylglycerol Biosynthesis TG(20:3(5Z,8Z,11Z)/20:0/18:2(9Z,12Z)) (SMP23057); De Novo Triacylglycerol Biosynthesis TG(20:3(5Z,8Z,11Z)/20:0/18:3(6Z,9Z,12Z)) (SMP23058); De Novo Triacylglycerol Biosynthesis TG(20:3(5Z,8Z,11Z)/20:0/18:3(9Z,12Z,15Z)) (SMP23063); De Novo Triacylglycerol Biosynthesis TG(20:3(5Z,8Z,11Z)/20:0/18:4(6Z,9Z,12Z,15Z)) (SMP23064); De Novo Triacylglycerol Biosynthesis TG(20:3(5Z,8Z,11Z)/20:0/20:2(11Z,14Z)) (SMP34880); De Novo Triacylglycerol Biosynthesis TG(20:3(5Z,8Z,11Z)/20:0/20:3(5Z,8Z,11Z)) (SMP23054); De Novo Triacylglycerol Biosynthesis TG(20:3(5Z,8Z,11Z)/20:0/20:3(8Z,11Z,14Z)) (SMP34881); De Novo Triacylglycerol Biosynthesis TG(20:3(5Z,8Z,11Z)/20:0/20:4(5Z,8Z,11Z,14Z)) (SMP23059); De Novo Triacylglycerol Biosynthesis TG(20:3(5Z,8Z,11Z)/20:0/20:4(8Z,11Z,14Z,17Z)) (SMP23065); De Novo Triacylglycerol Biosynthesis TG(20:3(5Z,8Z,11Z)/20:0/20:5(5Z,8Z,11Z,14Z,17Z)) (SMP23066); De Novo Triacylglycerol Biosynthesis TG(20:3(5Z,8Z,11Z)/20:0/22:1(13Z)) (SMP23055); De Novo Triacylglycerol Biosynthesis TG(20:3(5Z,8Z,11Z)/20:0/22:2(13Z,16Z)) (SMP23060); De Novo Triacylglycerol Biosynthesis TG(20:3(5Z,8Z,11Z)/20:0/22:4(7Z,10Z,13Z,16Z)) (SMP23061); De Novo Triacylglycerol Biosynthesis TG(20:3(5Z,8Z,11Z)/20:0/22:5(4Z,7Z,10Z,13Z,16Z)) (SMP23062); De Novo Triacylglycerol Biosynthesis TG(20:3(5Z,8Z,11Z)/20:0/22:5(7Z,10Z,13Z,16Z,19Z)) (SMP23067); De Novo Triacylglycerol Biosynthesis TG(20:3(5Z,8Z,11Z)/20:0/22:6(4Z,7Z,10Z,13Z,16Z,19Z)) (SMP23068); De Novo Triacylglycerol Biosynthesis TG(20:3(5Z,8Z,11Z)/20:0/24:1(15Z)) (SMP23056); De Novo Triacylglycerol Biosynthesis TG(20:3(5Z,8Z,11Z)/20:1(11Z)/18:2(9Z,12Z)) (SMP23162); De Novo Triacylglycerol Biosynthesis TG(20:3(5Z,8Z,11Z)/20:1(11Z)/18:3(6Z,9Z,12Z)) (SMP23163); De Novo Triacylglycerol Biosynthesis TG(20:3(5Z,8Z,11Z)/20:1(11Z)/18:3(9Z,12Z,15Z)) (SMP23168); De Novo Triacylglycerol Biosynthesis TG(20:3(5Z,8Z,11Z)/20:1(11Z)/18:4(6Z,9Z,12Z,15Z)) (SMP23169); De Novo Triacylglycerol Biosynthesis TG(20:3(5Z,8Z,11Z)/20:1(11Z)/20:2(11Z,14Z)) (SMP34882); De Novo Triacylglycerol Biosynthesis TG(20:3(5Z,8Z,11Z)/20:1(11Z)/20:3(5Z,8Z,11Z)) (SMP23159); De Novo Triacylglycerol Biosynthesis TG(20:3(5Z,8Z,11Z)/20:1(11Z)/20:3(8Z,11Z,14Z)) (SMP34883); De Novo Triacylglycerol Biosynthesis TG(20:3(5Z,8Z,11Z)/20:1(11Z)/20:4(5Z,8Z,11Z,14Z)) (SMP23164); De Novo Triacylglycerol Biosynthesis TG(20:3(5Z,8Z,11Z)/20:1(11Z)/20:4(8Z,11Z,14Z,17Z)) (SMP23170); De Novo Triacylglycerol Biosynthesis TG(20:3(5Z,8Z,11Z)/20:1(11Z)/20:5(5Z,8Z,11Z,14Z,17Z)) (SMP23171); De Novo Triacylglycerol Biosynthesis TG(20:3(5Z,8Z,11Z)/20:1(11Z)/22:1(13Z)) (SMP23160); De Novo Triacylglycerol Biosynthesis TG(20:3(5Z,8Z,11Z)/20:1(11Z)/22:2(13Z,16Z)) (SMP23165); De Novo Triacylglycerol Biosynthesis TG(20:3(5Z,8Z,11Z)/20:1(11Z)/22:4(7Z,10Z,13Z,16Z)) (SMP23166); De Novo Triacylglycerol Biosynthesis TG(20:3(5Z,8Z,11Z)/20:1(11Z)/22:5(4Z,7Z,10Z,13Z,16Z)) (SMP23167); De Novo Triacylglycerol Biosynthesis TG(20:3(5Z,8Z,11Z)/20:1(11Z)/22:5(7Z,10Z,13Z,16Z,19Z)) (SMP23172); De Novo Triacylglycerol Biosynthesis TG(20:3(5Z,8Z,11Z)/20:1(11Z)/22:6(4Z,7Z,10Z,13Z,16Z,19Z)) (SMP23173); De Novo Triacylglycerol Biosynthesis TG(20:3(5Z,8Z,11Z)/20:1(11Z)/24:1(15Z)) (SMP23161); De Novo Triacylglycerol Biosynthesis TG(20:3(5Z,8Z,11Z)/20:2(11Z,14Z)/18:2(9Z,12Z)) (SMP34884); De Novo Triacylglycerol Biosynthesis TG(20:3(5Z,8Z,11Z)/20:2(11Z,14Z)/18:3(6Z,9Z,12Z)) (SMP34885)